One subsystem of AGORA 1.03 Akkermansia muciniphila ATCC BAA-835, a genome-scale metabolic model of Akkermansia muciniphila ATCC BAA-835: 3 reactions and 3 genes.

1. 6, 7-Dihydropteridine Reductase, EC 1.5.1.34
   6,7-dihydrobiopterin + H+ + NADH => NAD+ + 5,6,7,8-tetrahydrobiopterin  (cytosol)
   Genes: 349741.23.peg.2544 or 349741.23.peg.1703

2. GTP Cyclohydrolase I, EC 3.5.4.16
   GTP + H2O => 7,8-dihydroneopterin 3-triphosphate(4-) + Formate + H+  (cytosol)
   Genes: 349741.23.peg.119

3. NADPH:6, 7-Dihydropteridine Oxidoreductase Ec:1.5.1.34
   6,7-dihydrobiopterin + H+ + NADPH => NADP+ + 5,6,7,8-tetrahydrobiopterin  (cytosol)
   Genes: 349741.23.peg.2544 or 349741.23.peg.1703

Subsystem: Tetrahydrobiopterin metabolism